Lysophosphatidylcholine acyltransferase 2 (gene LPCAT2, UniProt Q7L5N7, HMDBP07290, locus 16q12.2); also called 1-acylglycerophosphocholine O-acyltransferase, 1-alkylglycerophosphocholine O-acetyltransferase, Acetyl-CoA:lyso-PAF acetyltransferase, Acetyl-CoA:lyso-platelet-activating factor acetyltransferase, Acyltransferase-like 1, LPC acyltransferase 2, LPCAT-2, Lyso-PAF acetyltransferase, LysoPAFAT, LysoPC acyltransferase 2 (part 10 of 10)

Organism: Homo sapiens

Associated metabolites
PC(P-18:0/20:3(5Z,8Z,11Z)-O(14R,15S)); PC(P-18:0/20:3(5Z,8Z,14Z)-O(11S,12R)); PC(P-18:0/20:3(6,8,11)-OH(5)); PC(P-18:0/20:3(8Z,11Z,14Z)-2OH(5,6)); PC(P-18:0/20:3(8Z,11Z,14Z)-O(5,6)); PC(P-18:0/20:4(5E,8Z,12Z,14Z)-OH(11R)); PC(P-18:0/20:4(5Z,7E,11Z,14Z)-OH(9)); PC(P-18:0/20:4(5Z,8Z,10E,14Z)-OH(12S)); PC(P-18:0/20:4(5Z,8Z,11Z,13E)+=O(15)); PC(P-18:0/20:4(5Z,8Z,11Z,13E)-OH(15S)); PC(P-18:0/20:4(5Z,8Z,11Z,14Z)-OH(16R)); PC(P-18:0/20:4(5Z,8Z,11Z,14Z)-OH(17)); PC(P-18:0/20:4(5Z,8Z,11Z,14Z)-OH(18R)); PC(P-18:0/20:4(5Z,8Z,11Z,14Z)-OH(19S)); PC(P-18:0/20:4(5Z,8Z,11Z,14Z)-OH(20)); PC(P-18:0/20:4(6E,8Z,11Z,13E)-2OH(5S,15S)); PC(P-18:0/20:4(6E,8Z,11Z,14Z)+=O(5)); PC(P-18:0/20:4(6E,8Z,11Z,14Z)-OH(5S)); PC(P-18:0/20:4(6Z,8E,10E,14Z)-2OH(5S,12R)); PC(P-18:0/20:4(7E,9E,11Z,13E)-3OH(5S,6R,15S)); PC(P-18:0/20:4(8Z,11Z,14Z,17Z)-2OH(5S,6R)); PC(P-18:0/20:5(5Z,8Z,10E,14Z,17Z)-OH(12)); PC(P-18:0/20:5(5Z,8Z,11Z,14Z,16E)-OH(18)); PC(P-18:0/20:5(5Z,8Z,11Z,14Z,16E)-OH(18R)); PC(P-18:0/20:5(6E,8Z,11Z,14Z,17Z)-OH(5)); PC(P-18:0/20:5(7Z,9Z,11E,13E,17Z)-3OH(5,6,15)); PC(P-18:0/22:5(4Z,7Z,10Z,13Z,19Z)-O(16,17)); PC(P-18:0/22:6(4Z,7Z,10Z,12E,16Z,19Z)-OH(14)); PC(P-18:0/22:6(4Z,7Z,10Z,13E,15E,19Z)-OH(17)); PC(P-18:0/22:6(4Z,7Z,11E,13Z,15E,19Z)-2OH(10S,17)); PC(P-18:0/22:6(4Z,8Z,10Z,13Z,16Z,19Z)-OH(7)); PC(P-18:0/22:6(5Z,7Z,10Z,13Z,16Z,19Z)-OH(4)); PC(P-18:0/22:6(5Z,8E,10Z,13Z,15E,19Z)-2OH(7S, 17S)); PC(P-18:0/5-iso PGF2VI); PC(P-18:0/6 keto-PGF1alpha); PC(P-18:0/LTE4); PC(P-18:0/PGD1); PC(P-18:0/PGD2); PC(P-18:0/PGE1); PC(P-18:0/PGE2); PC(P-18:0/PGF1alpha); PC(P-18:0/PGF2alpha); PC(P-18:0/PGJ2); PC(P-18:0/TXB2); PC(P-18:1(11Z)/18:1(12Z)-2OH(9,10)); PC(P-18:1(11Z)/18:1(12Z)-O(9S,10R)); PC(P-18:1(11Z)/18:1(9Z)-O(12,13)); PC(P-18:1(11Z)/18:2(10E,12Z)+=O(9)); PC(P-18:1(11Z)/18:2(9Z,11E)+=O(13)); PC(P-18:1(11Z)/18:3(10,12,15)-OH(9)); PC(P-18:1(11Z)/18:3(9,11,15)-OH(13)); PC(P-18:1(11Z)/20:3(5Z,11Z,14Z)-O(8,9)); PC(P-18:1(11Z)/20:3(5Z,8Z,11Z)-O(14R,15S)); PC(P-18:1(11Z)/20:3(5Z,8Z,14Z)-O(11S,12R)); PC(P-18:1(11Z)/20:3(6,8,11)-OH(5)); PC(P-18:1(11Z)/20:3(8Z,11Z,14Z)-2OH(5,6)); PC(P-18:1(11Z)/20:3(8Z,11Z,14Z)-O(5,6)); PC(P-18:1(11Z)/20:4(5E,8Z,12Z,14Z)-OH(11R)); PC(P-18:1(11Z)/20:4(5Z,7E,11Z,14Z)-OH(9)); PC(P-18:1(11Z)/20:4(5Z,8Z,10E,14Z)-OH(12S)); PC(P-18:1(11Z)/20:4(5Z,8Z,11Z,13E)+=O(15)); PC(P-18:1(11Z)/20:4(5Z,8Z,11Z,13E)-OH(15S)); PC(P-18:1(11Z)/20:4(5Z,8Z,11Z,14Z)-OH(16R)); PC(P-18:1(11Z)/20:4(5Z,8Z,11Z,14Z)-OH(17)); PC(P-18:1(11Z)/20:4(5Z,8Z,11Z,14Z)-OH(18R)); PC(P-18:1(11Z)/20:4(5Z,8Z,11Z,14Z)-OH(19S)); PC(P-18:1(11Z)/20:4(5Z,8Z,11Z,14Z)-OH(20)); PC(P-18:1(11Z)/20:4(6E,8Z,11Z,13E)-2OH(5S,15S)); PC(P-18:1(11Z)/20:4(6E,8Z,11Z,14Z)+=O(5)); PC(P-18:1(11Z)/20:4(6E,8Z,11Z,14Z)-OH(5S)); PC(P-18:1(11Z)/20:4(6Z,8E,10E,14Z)-2OH(5S,12R)); PC(P-18:1(11Z)/20:4(7E,9E,11Z,13E)-3OH(5S,6R,15S)); PC(P-18:1(11Z)/20:4(8Z,11Z,14Z,17Z)-2OH(5S,6R)); PC(P-18:1(11Z)/20:5(5Z,8Z,10E,14Z,17Z)-OH(12)); PC(P-18:1(11Z)/20:5(5Z,8Z,11Z,14Z,16E)-OH(18)); PC(P-18:1(11Z)/20:5(5Z,8Z,11Z,14Z,16E)-OH(18R)); PC(P-18:1(11Z)/20:5(6E,8Z,11Z,14Z,17Z)-OH(5)); PC(P-18:1(11Z)/20:5(7Z,9Z,11E,13E,17Z)-3OH(5,6,15)); PC(P-18:1(11Z)/22:5(4Z,7Z,10Z,13Z,19Z)-O(16,17)); PC(P-18:1(11Z)/22:6(4Z,7Z,10Z,12E,16Z,19Z)-OH(14)); PC(P-18:1(11Z)/22:6(4Z,7Z,10Z,13E,15E,19Z)-OH(17)); PC(P-18:1(11Z)/22:6(4Z,7Z,11E,13Z,15E,19Z)-2OH(10S,17)); PC(P-18:1(11Z)/22:6(4Z,8Z,10Z,13Z,16Z,19Z)-OH(7)); PC(P-18:1(11Z)/22:6(5Z,7Z,10Z,13Z,16Z,19Z)-OH(4)); PC(P-18:1(11Z)/22:6(5Z,8E,10Z,13Z,15E,19Z)-2OH(7S, 17S)); PC(P-18:1(11Z)/5-iso PGF2VI); PC(P-18:1(11Z)/6 keto-PGF1alpha); PC(P-18:1(11Z)/LTE4); PC(P-18:1(11Z)/PGD1); PC(P-18:1(11Z)/PGD2); PC(P-18:1(11Z)/PGE1); PC(P-18:1(11Z)/PGE2); PC(P-18:1(11Z)/PGF1alpha); PC(P-18:1(11Z)/PGF2alpha); PC(P-18:1(11Z)/PGJ2); PC(P-18:1(11Z)/TXB2); PC(P-18:1(9Z)/18:1(12Z)-2OH(9,10)); PC(P-18:1(9Z)/18:1(12Z)-O(9S,10R)); PC(P-18:1(9Z)/18:1(9Z)-O(12,13)); PC(P-18:1(9Z)/18:2(10E,12Z)+=O(9)); PC(P-18:1(9Z)/18:2(9Z,11E)+=O(13)); PC(P-18:1(9Z)/18:3(10,12,15)-OH(9)); PC(P-18:1(9Z)/18:3(9,11,15)-OH(13)); PC(P-18:1(9Z)/20:3(5Z,11Z,14Z)-O(8,9)); PC(P-18:1(9Z)/20:3(5Z,8Z,11Z)-O(14R,15S)); PC(P-18:1(9Z)/20:3(5Z,8Z,14Z)-O(11S,12R)); PC(P-18:1(9Z)/20:3(6,8,11)-OH(5)); PC(P-18:1(9Z)/20:3(8Z,11Z,14Z)-2OH(5,6)); PC(P-18:1(9Z)/20:3(8Z,11Z,14Z)-O(5,6)); PC(P-18:1(9Z)/20:4(5E,8Z,12Z,14Z)-OH(11R)); PC(P-18:1(9Z)/20:4(5Z,7E,11Z,14Z)-OH(9)); PC(P-18:1(9Z)/20:4(5Z,8Z,10E,14Z)-OH(12S)); PC(P-18:1(9Z)/20:4(5Z,8Z,11Z,13E)+=O(15)); PC(P-18:1(9Z)/20:4(5Z,8Z,11Z,13E)-OH(15S)); PC(P-18:1(9Z)/20:4(5Z,8Z,11Z,14Z)-OH(16R)); PC(P-18:1(9Z)/20:4(5Z,8Z,11Z,14Z)-OH(17)); PC(P-18:1(9Z)/20:4(5Z,8Z,11Z,14Z)-OH(18R)); PC(P-18:1(9Z)/20:4(5Z,8Z,11Z,14Z)-OH(19S)); PC(P-18:1(9Z)/20:4(5Z,8Z,11Z,14Z)-OH(20)); PC(P-18:1(9Z)/20:4(6E,8Z,11Z,13E)-2OH(5S,15S)); PC(P-18:1(9Z)/20:4(6E,8Z,11Z,14Z)+=O(5)); PC(P-18:1(9Z)/20:4(6E,8Z,11Z,14Z)-OH(5S)); PC(P-18:1(9Z)/20:4(6Z,8E,10E,14Z)-2OH(5S,12R)); PC(P-18:1(9Z)/20:4(7E,9E,11Z,13E)-3OH(5S,6R,15S)); PC(P-18:1(9Z)/20:4(8Z,11Z,14Z,17Z)-2OH(5S,6R)); PC(P-18:1(9Z)/20:5(5Z,8Z,10E,14Z,17Z)-OH(12)); PC(P-18:1(9Z)/20:5(5Z,8Z,11Z,14Z,16E)-OH(18)); PC(P-18:1(9Z)/20:5(5Z,8Z,11Z,14Z,16E)-OH(18R)); PC(P-18:1(9Z)/20:5(6E,8Z,11Z,14Z,17Z)-OH(5)); PC(P-18:1(9Z)/20:5(7Z,9Z,11E,13E,17Z)-3OH(5,6,15)); PC(P-18:1(9Z)/22:5(4Z,7Z,10Z,13Z,19Z)-O(16,17)); PC(P-18:1(9Z)/22:6(4Z,7Z,10Z,12E,16Z,19Z)-OH(14)); PC(P-18:1(9Z)/22:6(4Z,7Z,10Z,13E,15E,19Z)-OH(17)); PC(P-18:1(9Z)/22:6(4Z,7Z,11E,13Z,15E,19Z)-2OH(10S,17)); PC(P-18:1(9Z)/22:6(4Z,8Z,10Z,13Z,16Z,19Z)-OH(7)); PC(P-18:1(9Z)/22:6(5Z,7Z,10Z,13Z,16Z,19Z)-OH(4)); PC(P-18:1(9Z)/22:6(5Z,8E,10Z,13Z,15E,19Z)-2OH(7S, 17S)); PC(P-18:1(9Z)/5-iso PGF2VI); PC(P-18:1(9Z)/6 keto-PGF1alpha); PC(P-18:1(9Z)/LTE4); PC(P-18:1(9Z)/PGD1); PC(P-18:1(9Z)/PGD2); PC(P-18:1(9Z)/PGE1); PC(P-18:1(9Z)/PGE2); PC(P-18:1(9Z)/PGF1alpha); PC(P-18:1(9Z)/PGF2alpha); PC(P-18:1(9Z)/PGJ2); PC(P-18:1(9Z)/TXB2); PC(PGD1/14:0); PC(PGD1/14:1(9Z)); PC(PGD1/16:0); PC(PGD1/16:1(9Z)); PC(PGD1/17:0); PC(PGD1/18:0); PC(PGD1/18:1(11Z)); PC(PGD1/18:1(9Z)); PC(PGD1/18:2(9Z,12Z)); PC(PGD1/18:3(6Z,9Z,12Z)); PC(PGD1/18:3(9Z,12Z,15Z)); PC(PGD1/18:4(6Z,9Z,12Z,15Z)); PC(PGD1/20:0); PC(PGD1/20:1(11Z)); PC(PGD1/20:2(11Z,14Z)); PC(PGD1/20:3(5Z,8Z,11Z)); PC(PGD1/20:3(8Z,11Z,14Z)); PC(PGD1/20:4(5Z,8Z,11Z,14Z)); PC(PGD1/20:4(8Z,11Z,14Z,17Z)); PC(PGD1/20:5(5Z,8Z,11Z,14Z,17Z)); PC(PGD1/22:0); PC(PGD1/22:1(13Z)); PC(PGD1/22:2(13Z,16Z)); PC(PGD1/22:3(10Z,13Z,16Z)); PC(PGD1/22:4(7Z,10Z,13Z,16Z)); PC(PGD1/22:5(4Z,7Z,10Z,13Z,16Z)); PC(PGD1/22:5(7Z,10Z,13Z,16Z,19Z)); PC(PGD1/22:6(4Z,7Z,10Z,13Z,16Z,19Z)); PC(PGD1/24:0); PC(PGD1/24:1(15Z)); PC(PGD1/2:0); PC(PGD1/DiMe(11,3)); PC(PGD1/DiMe(11,5)); PC(PGD1/DiMe(13,5)); PC(PGD1/DiMe(9,3)); PC(PGD1/DiMe(9,5)); PC(PGD1/P-16:0); PC(PGD1/P-18:0); PC(PGD1/P-18:1(11Z)); PC(PGD1/P-18:1(9Z)); PC(PGD2/14:0); PC(PGD2/14:1(9Z)); PC(PGD2/15:0); PC(PGD2/16:0); PC(PGD2/16:1(9Z)); PC(PGD2/17:0); PC(PGD2/18:0); PC(PGD2/18:1(11Z)); PC(PGD2/18:1(9Z)); PC(PGD2/18:2(9Z,12Z)); PC(PGD2/18:3(6Z,9Z,12Z)); PC(PGD2/18:3(9Z,12Z,15Z)); PC(PGD2/18:4(6Z,9Z,12Z,15Z)); PC(PGD2/20:0); PC(PGD2/20:1(11Z)); PC(PGD2/20:2(11Z,14Z)); PC(PGD2/20:3(5Z,8Z,11Z)); PC(PGD2/20:3(8Z,11Z,14Z)); PC(PGD2/20:4(5Z,8Z,11Z,14Z)); PC(PGD2/20:4(8Z,11Z,14Z,17Z)); PC(PGD2/20:5(5Z,8Z,11Z,14Z,17Z)); PC(PGD2/22:0); PC(PGD2/22:1(13Z)); PC(PGD2/22:2(13Z,16Z)); PC(PGD2/22:3(10Z,13Z,16Z)); PC(PGD2/22:4(7Z,10Z,13Z,16Z)); PC(PGD2/22:5(4Z,7Z,10Z,13Z,16Z)); PC(PGD2/22:5(7Z,10Z,13Z,16Z,19Z)); PC(PGD2/22:6(4Z,7Z,10Z,13Z,16Z,19Z)); PC(PGD2/24:0); PC(PGD2/24:1(15Z)); PC(PGD2/2:0); PC(PGD2/DiMe(11,3)); PC(PGD2/DiMe(11,5)); PC(PGD2/DiMe(13,5)); PC(PGD2/DiMe(9,3)); PC(PGD2/DiMe(9,5)); PC(PGD2/P-16:0); PC(PGD2/P-18:0); PC(PGD2/P-18:1(11Z)); PC(PGD2/P-18:1(9Z)); PC(PGE1/14:0); PC(PGE1/14:1(9Z)); PC(PGE1/15:0); PC(PGE1/16:0); PC(PGE1/16:1(9Z)); PC(PGE1/17:0); PC(PGE1/18:0); PC(PGE1/18:1(11Z)); PC(PGE1/18:1(9Z)); PC(PGE1/18:2(9Z,12Z)); PC(PGE1/18:3(6Z,9Z,12Z)); PC(PGE1/18:3(9Z,12Z,15Z)); PC(PGE1/18:4(6Z,9Z,12Z,15Z)); PC(PGE1/20:0); PC(PGE1/20:1(11Z)); PC(PGE1/20:2(11Z,14Z)); PC(PGE1/20:3(5Z,8Z,11Z)); PC(PGE1/20:3(8Z,11Z,14Z)); PC(PGE1/20:4(5Z,8Z,11Z,14Z)); PC(PGE1/20:4(8Z,11Z,14Z,17Z)); PC(PGE1/20:5(5Z,8Z,11Z,14Z,17Z)); PC(PGE1/22:0); PC(PGE1/22:1(13Z)); PC(PGE1/22:2(13Z,16Z)); PC(PGE1/22:3(10Z,13Z,16Z)); PC(PGE1/22:4(7Z,10Z,13Z,16Z)); PC(PGE1/22:5(4Z,7Z,10Z,13Z,16Z)); PC(PGE1/22:5(7Z,10Z,13Z,16Z,19Z)); PC(PGE1/22:6(4Z,7Z,10Z,13Z,16Z,19Z)); PC(PGE1/24:0); PC(PGE1/24:1(15Z)); PC(PGE1/2:0); PC(PGE1/DiMe(11,3)); PC(PGE1/DiMe(11,5)); PC(PGE1/DiMe(13,5)); PC(PGE1/DiMe(9,3)); PC(PGE1/DiMe(9,5)); PC(PGE1/P-16:0); PC(PGE1/P-18:0); PC(PGE1/P-18:1(11Z)); PC(PGE1/P-18:1(9Z)); PC(PGE2/14:0); PC(PGE2/14:1(9Z)); PC(PGE2/15:0); PC(PGE2/16:0); PC(PGE2/16:1(9Z)); PC(PGE2/17:0); PC(PGE2/18:0); PC(PGE2/18:1(11Z)); PC(PGE2/18:1(9Z)); PC(PGE2/18:2(9Z,12Z)); PC(PGE2/18:3(6Z,9Z,12Z)); PC(PGE2/18:3(9Z,12Z,15Z)); PC(PGE2/18:4(6Z,9Z,12Z,15Z)); PC(PGE2/20:0); PC(PGE2/20:1(11Z)); PC(PGE2/20:2(11Z,14Z)); PC(PGE2/20:3(5Z,8Z,11Z)); PC(PGE2/20:3(8Z,11Z,14Z)); PC(PGE2/20:4(5Z,8Z,11Z,14Z)); PC(PGE2/20:4(8Z,11Z,14Z,17Z)); PC(PGE2/20:5(5Z,8Z,11Z,14Z,17Z)); PC(PGE2/22:0); PC(PGE2/22:1(13Z)); PC(PGE2/22:2(13Z,16Z)); PC(PGE2/22:3(10Z,13Z,16Z)); PC(PGE2/22:4(7Z,10Z,13Z,16Z)); PC(PGE2/22:5(4Z,7Z,10Z,13Z,16Z)); PC(PGE2/22:5(7Z,10Z,13Z,16Z,19Z)); PC(PGE2/22:6(4Z,7Z,10Z,13Z,16Z,19Z)); PC(PGE2/24:0); PC(PGE2/24:1(15Z)); PC(PGE2/2:0); PC(PGE2/DiMe(11,3)); PC(PGE2/DiMe(11,5)); PC(PGE2/DiMe(13,5)); PC(PGE2/DiMe(9,3)); PC(PGE2/DiMe(9,5)); PC(PGE2/P-16:0); PC(PGE2/P-18:0); PC(PGE2/P-18:1(11Z)); PC(PGE2/P-18:1(9Z)); PC(PGF1alpha/14:0); PC(PGF1alpha/14:1(9Z)); PC(PGF1alpha/15:0); PC(PGF1alpha/16:0); PC(PGF1alpha/16:1(9Z)); PC(PGF1alpha/17:0); PC(PGF1alpha/18:0); PC(PGF1alpha/18:1(11Z)); PC(PGF1alpha/18:1(9Z)); PC(PGF1alpha/18:2(9Z,12Z)); PC(PGF1alpha/18:3(6Z,9Z,12Z)); PC(PGF1alpha/18:3(9Z,12Z,15Z)); PC(PGF1alpha/18:4(6Z,9Z,12Z,15Z)); PC(PGF1alpha/20:0); PC(PGF1alpha/20:1(11Z)); PC(PGF1alpha/20:2(11Z,14Z)); PC(PGF1alpha/20:3(5Z,8Z,11Z)); PC(PGF1alpha/20:3(8Z,11Z,14Z)); PC(PGF1alpha/20:4(5Z,8Z,11Z,14Z)); PC(PGF1alpha/20:4(8Z,11Z,14Z,17Z)); PC(PGF1alpha/20:5(5Z,8Z,11Z,14Z,17Z)); PC(PGF1alpha/22:0); PC(PGF1alpha/22:1(13Z)); PC(PGF1alpha/22:2(13Z,16Z)); PC(PGF1alpha/22:3(10Z,13Z,16Z)); PC(PGF1alpha/22:4(7Z,10Z,13Z,16Z)); PC(PGF1alpha/22:5(4Z,7Z,10Z,13Z,16Z)); PC(PGF1alpha/22:5(7Z,10Z,13Z,16Z,19Z)); PC(PGF1alpha/22:6(4Z,7Z,10Z,13Z,16Z,19Z)); PC(PGF1alpha/24:0); PC(PGF1alpha/24:1(15Z)); PC(PGF1alpha/2:0); PC(PGF1alpha/DiMe(11,3)); PC(PGF1alpha/DiMe(11,5)); PC(PGF1alpha/DiMe(13,5)); PC(PGF1alpha/DiMe(9,3)); PC(PGF1alpha/DiMe(9,5)); PC(PGF1alpha/P-16:0); PC(PGF1alpha/P-18:0); PC(PGF1alpha/P-18:1(11Z)); PC(PGF1alpha/P-18:1(9Z)); PC(PGF2alpha/14:0); PC(PGF2alpha/14:1(9Z)); PC(PGF2alpha/15:0); PC(PGF2alpha/16:0); PC(PGF2alpha/16:1(9Z)); PC(PGF2alpha/17:0); PC(PGF2alpha/18:0); PC(PGF2alpha/18:1(11Z)); PC(PGF2alpha/18:1(9Z)); PC(PGF2alpha/18:2(9Z,12Z)); PC(PGF2alpha/18:3(6Z,9Z,12Z)); PC(PGF2alpha/18:3(9Z,12Z,15Z)); PC(PGF2alpha/18:4(6Z,9Z,12Z,15Z)); PC(PGF2alpha/20:0); PC(PGF2alpha/20:1(11Z)); PC(PGF2alpha/20:2(11Z,14Z)); PC(PGF2alpha/20:3(5Z,8Z,11Z)); PC(PGF2alpha/20:3(8Z,11Z,14Z)); PC(PGF2alpha/20:4(5Z,8Z,11Z,14Z)); PC(PGF2alpha/20:4(8Z,11Z,14Z,17Z)); PC(PGF2alpha/20:5(5Z,8Z,11Z,14Z,17Z)); PC(PGF2alpha/22:0); PC(PGF2alpha/22:1(13Z)); PC(PGF2alpha/22:2(13Z,16Z)); PC(PGF2alpha/22:3(10Z,13Z,16Z)); PC(PGF2alpha/22:4(7Z,10Z,13Z,16Z)); PC(PGF2alpha/22:5(4Z,7Z,10Z,13Z,16Z)); PC(PGF2alpha/22:5(7Z,10Z,13Z,16Z,19Z)); PC(PGF2alpha/22:6(4Z,7Z,10Z,13Z,16Z,19Z)); PC(PGF2alpha/24:0); PC(PGF2alpha/24:1(15Z)); PC(PGF2alpha/2:0); PC(PGF2alpha/DiMe(11,3)); PC(PGF2alpha/DiMe(11,5)); PC(PGF2alpha/DiMe(13,5)); PC(PGF2alpha/DiMe(9,3)); PC(PGF2alpha/DiMe(9,5)); PC(PGF2alpha/P-16:0); PC(PGF2alpha/P-18:0); PC(PGF2alpha/P-18:1(11Z)); PC(PGF2alpha/P-18:1(9Z)); PC(PGJ2/14:0); PC(PGJ2/14:1(9Z)); PC(PGJ2/15:0); PC(PGJ2/16:0); PC(PGJ2/16:1(9Z)); PC(PGJ2/17:0); PC(PGJ2/18:0); PC(PGJ2/18:1(11Z)); PC(PGJ2/18:1(9Z)); PC(PGJ2/18:2(9Z,12Z)); PC(PGJ2/18:3(6Z,9Z,12Z)); PC(PGJ2/18:3(9Z,12Z,15Z)); PC(PGJ2/18:4(6Z,9Z,12Z,15Z)); PC(PGJ2/20:0); PC(PGJ2/20:1(11Z)); PC(PGJ2/20:2(11Z,14Z)); PC(PGJ2/20:3(5Z,8Z,11Z)); PC(PGJ2/20:3(8Z,11Z,14Z)); PC(PGJ2/20:4(5Z,8Z,11Z,14Z)); PC(PGJ2/20:4(8Z,11Z,14Z,17Z)); PC(PGJ2/20:5(5Z,8Z,11Z,14Z,17Z)); PC(PGJ2/22:0); PC(PGJ2/22:1(13Z)); PC(PGJ2/22:2(13Z,16Z)); PC(PGJ2/22:3(10Z,13Z,16Z)); PC(PGJ2/22:4(7Z,10Z,13Z,16Z)); PC(PGJ2/22:5(4Z,7Z,10Z,13Z,16Z)); PC(PGJ2/22:5(7Z,10Z,13Z,16Z,19Z)); PC(PGJ2/22:6(4Z,7Z,10Z,13Z,16Z,19Z)); PC(PGJ2/24:0); PC(PGJ2/24:1(15Z)); PC(PGJ2/2:0); PC(PGJ2/DiMe(11,3)); PC(PGJ2/DiMe(11,5)); PC(PGJ2/DiMe(13,5)); PC(PGJ2/DiMe(9,3)); PC(PGJ2/DiMe(9,5)); PC(PGJ2/P-16:0); PC(PGJ2/P-18:0); PC(PGJ2/P-18:1(11Z)); PC(PGJ2/P-18:1(9Z)); PC(TXB2/14:0); PC(TXB2/14:1(9Z)); PC(TXB2/15:0); PC(TXB2/16:0); PC(TXB2/16:1(9Z)); PC(TXB2/17:0); PC(TXB2/18:0); PC(TXB2/18:1(11Z)); PC(TXB2/18:1(9Z)); PC(TXB2/18:2(9Z,12Z)); PC(TXB2/18:3(6Z,9Z,12Z)); PC(TXB2/18:3(9Z,12Z,15Z)); PC(TXB2/18:4(6Z,9Z,12Z,15Z)); PC(TXB2/20:0); PC(TXB2/20:1(11Z)); PC(TXB2/20:2(11Z,14Z)); PC(TXB2/20:3(5Z,8Z,11Z)); PC(TXB2/20:3(8Z,11Z,14Z)); PC(TXB2/20:4(5Z,8Z,11Z,14Z)); PC(TXB2/20:4(8Z,11Z,14Z,17Z)); PC(TXB2/20:5(5Z,8Z,11Z,14Z,17Z)); PC(TXB2/22:0); PC(TXB2/22:1(13Z)); PC(TXB2/22:2(13Z,16Z)); PC(TXB2/22:3(10Z,13Z,16Z)); PC(TXB2/22:4(7Z,10Z,13Z,16Z)); PC(TXB2/22:5(4Z,7Z,10Z,13Z,16Z)); PC(TXB2/22:5(7Z,10Z,13Z,16Z,19Z)); PC(TXB2/22:6(4Z,7Z,10Z,13Z,16Z,19Z)); PC(TXB2/24:0); PC(TXB2/24:1(15Z)); PC(TXB2/2:0); PC(TXB2/DiMe(11,3)); PC(TXB2/DiMe(11,5)); PC(TXB2/DiMe(13,5)); PC(TXB2/DiMe(9,3)); PC(TXB2/DiMe(9,5)); PC(TXB2/P-16:0); PC(TXB2/P-18:0); PC(TXB2/P-18:1(11Z)); PC(TXB2/P-18:1(9Z))

Pathways
Ether lipid metabolism (map00565); Glycerophospholipid metabolism (map00564); phospholipid metabolism

Gene Ontology
Biological process: phosphatidylcholine acyl-chain remodeling; platelet activating factor biosynthetic process; cellular membrane organization
Cellular component: endoplasmic reticulum membrane; Golgi stack; integral to membrane; Golgi membrane
Function: cation binding; metal ion binding; binding; catalytic activity; transferase activity; transferase activity, transferring acyl groups; transferase activity, transferring acyl groups other than amino-acyl groups; acyltransferase activity; calcium ion binding; ion binding
Molecular function: 1-acylglycerophosphocholine O-acyltransferase activity; 1-alkylglycerophosphocholine O-acetyltransferase activity; calcium ion binding
Process: metabolic process

References
PMID 14702039, PMID 15489334, PMID 17974005, PMID 17182612